model (BioSystemsUM/merlinv4_paper): Transporters pathway (part 4 of 5)
Organism: an organism or community that the file does not name
402 reactions and 69 genes.
The model file names no subsystems; reactions are grouped by the subsystem or pathway that their identifiers have in BiGG, VMH, KEGG or MetaCyc, so a group may be only a fragment of its pathway.

- Iron (Fe3+)_Fe [5] -> Iron (Fe3+)_Fe [3]. Iron(Fe3+)=>Iron(Fe3+), encoded by CRv4_Au5_s3_g10986_t1.
- Photon (380 to 750 nm, visible spectrum)_null [5] -> 1.65225e-05 Photon (281 to 306 nm, UVB)_null [3] + 0.053691 Photon (451 to 526 nm, blue/green)_null [4] + 0.127541 Photon (659 to 684 nm, red)_null [6] + 0.0246023 Photon (378 to 482 nm, violet/blue)_null [6] + 0.00999388 Photon (406 to 454 nm, indigo/blue)_null [6] + 0.152917 Photon (662 to 691 nm, red)_null [6] + 0.0162762 Photon (417 to 472 nm, indigo/blue)_null [9] + 0.229912 Photon (608 to 666 nm, orange/red)_null [9]. Photon(380to750nm,visiblespectrum)=>Photon(659to684nm,red)+Photon(281to306nm,UVB)+Photon(417to472nm,indigo/blue)+Photon(378to482nm,violet/blue)+Photon(406to454nm,indigo/blue)+Photon(608to666nm,orange/red)+Photon(451to526nm,blue/green)+Photon(662to691nm,red), no gene assigned.
- 4-Methyl-2-oxopentanoate_C6H9O3 [3] <-> 4-Methyl-2-oxopentanoate_C6H9O3 [11]. 4-Methyl-2-oxopentanoate<=>4-Methyl-2-oxopentanoate, no gene assigned.
- Gamma-Carotene_null [9] <-> Gamma-Carotene_null [6]. Gamma-Carotene<=>Gamma-Carotene, no gene assigned.
- Linoleic acid (all cis C18:2) n-6_C18H31O2 [3] <-> Linoleic acid (all cis C18:2) n-6_C18H31O2 [9]. Linoleicacid(allcisC18:2)n-6<=>Linoleicacid(allcisC18:2)n-6, encoded by CRv4_Au5_s16_g6221_t1.
- Photon (380 to 750 nm, visible spectrum)_null [5] -> 0.274325 Photon (659 to 684 nm, red)_null [6] + 0.195494 Photon (662 to 691 nm, red)_null [6] + 0.870291 Photon (608 to 666 nm, orange/red)_null [9]. Photon(380to750nm,visiblespectrum)=>Photon(659to684nm,red)+Photon(608to666nm,orange/red)+Photon(662to691nm,red), no gene assigned.
- Isopentenyl diphosphate_C5H9O7P2 [9] <-> Isopentenyl diphosphate_C5H9O7P2 [3]. Isopentenyldiphosphate<=>Isopentenyldiphosphate, no gene assigned.
- Hydrogen peroxide_H2O2 [3] <-> Hydrogen peroxide_H2O2 [11]. Hydrogenperoxide<=>Hydrogenperoxide, no gene assigned.
- Hydrogen peroxide_H2O2 [3] <-> Hydrogen peroxide_H2O2 [10]. Hydrogenperoxide<=>Hydrogenperoxide, no gene assigned.
- Hydrogen peroxide_H2O2 [3] <-> Hydrogen peroxide_H2O2 [12]. Hydrogenperoxide<=>Hydrogenperoxide, no gene assigned.
- 2-Phosphoglycolate_C2H2O6P [10] <-> 2-Phosphoglycolate_C2H2O6P [3]. 2-Phosphoglycolate<=>2-Phosphoglycolate, no gene assigned.
- 2-Phosphoglycolate_C2H2O6P [9] <-> 2-Phosphoglycolate_C2H2O6P [3]. 2-Phosphoglycolate<=>2-Phosphoglycolate, no gene assigned.
- UDPgalactose_C15H22N2O17P2 [3] <-> UDPgalactose_C15H22N2O17P2 [8]. UDPgalactose<=>UDPgalactose, encoded by CRv4_Au5_s46_g11918_t1.
- Nicotinamide adenine dinucleotide phosphate - reduced_C21H26N7O17P3 [3] <-> Nicotinamide adenine dinucleotide phosphate - reduced_C21H26N7O17P3 [10]. Nicotinamideadeninedinucleotidephosphate-reduced<=>Nicotinamideadeninedinucleotidephosphate-reduced, no gene assigned.
- Glycolate C2H3O3_C2H3O3 [5] <-> Glycolate C2H3O3_C2H3O3 [3]. GlycolateC2H3O3<=>GlycolateC2H3O3, no gene assigned.
- Glycolate C2H3O3_C2H3O3 [3] <-> Glycolate C2H3O3_C2H3O3 [9]. GlycolateC2H3O3<=>GlycolateC2H3O3, no gene assigned.
- Glycolate C2H3O3_C2H3O3 [3] <-> Glycolate C2H3O3_C2H3O3 [11]. GlycolateC2H3O3<=>GlycolateC2H3O3, no gene assigned.
- Glycolate C2H3O3_C2H3O3 [3] <-> Glycolate C2H3O3_C2H3O3 [10]. GlycolateC2H3O3<=>GlycolateC2H3O3, no gene assigned.
- 5-Fluorouracil_C4H3FN2O2 [5] <-> 5-Fluorouracil_C4H3FN2O2 [3]. 5-Fluorouracil<=>5-Fluorouracil, encoded by CRv4_Au5_s10_g312_t1.
- D-Mannose_C6H12O6 [3] <-> D-Mannose_C6H12O6 [9]. D-Mannose<=>D-Mannose, no gene assigned.
- Adenosine 3',5'-bisphosphate_C10H11N5O10P2 [3] + 3'-Phosphoadenylyl sulfate_C10H11N5O13P2S [9] <-> 3'-Phosphoadenylyl sulfate_C10H11N5O13P2S [3] + Adenosine 3',5'-bisphosphate_C10H11N5O10P2 [9]. Adenosine3',5'-bisphosphate+3'-Phosphoadenylylsulfate<=>Adenosine3',5'-bisphosphate+3'-Phosphoadenylylsulfate, encoded by CRv4_Au5_s6_g12600_t1.
- Hydroxymethylglutaryl CoA C27H39N7O20P3S_C27H40N7O20P3S [3] <-> Hydroxymethylglutaryl CoA C27H39N7O20P3S_C27H40N7O20P3S [11]. HydroxymethylglutarylCoAC27H39N7O20P3S<=>HydroxymethylglutarylCoAC27H39N7O20P3S, no gene assigned.
- AMP C10H12N5O7P_C10H12N5O7P [12] <-> AMP C10H12N5O7P_C10H12N5O7P [3]. AMPC10H12N5O7P<=>AMPC10H12N5O7P, no gene assigned.
- 3-Methyl-2-oxobutanoate_C5H7O3 [3] <-> 3-Methyl-2-oxobutanoate_C5H7O3 [9]. 3-Methyl-2-oxobutanoate<=>3-Methyl-2-oxobutanoate, no gene assigned.
- AMP C10H12N5O7P_C10H12N5O7P [3] <-> AMP C10H12N5O7P_C10H12N5O7P [9]. AMPC10H12N5O7P<=>AMPC10H12N5O7P, no gene assigned.
- (R)-Pantothenate_C9H15NO5 [3] <-> (R)-Pantothenate_C9H15NO5 [11]. (R)-Pantothenate<=>(R)-Pantothenate, no gene assigned.
- ATP C10H12N5O13P3_C10H12N5O13P3 [3] + Phosphatidylethanolamine (18:0/18:1(9Z))_C41H80NO8P [3] + H2O H2O_H2O [3] -> H+_H [3] + Phosphate_HPO4 [3] + ADP C10H12N5O10P2_C10H12N5O10P2 [3] + Phosphatidylethanolamine (18:0/18:1(9Z))_C41H80NO8P [5]. ATPC10H12N5O13P3+Phosphatidylethanolamine(18:0/18:1(9Z))+H2OH2O=>H++Phosphatidylethanolamine(18:0/18:1(9Z))+Phosphate+ADPC10H12N5O10P2, encoded by CRv4_Au5_s12_g3783_t1.
- All-trans-Retinal_null [9] <-> All-trans-Retinal_null [4]. All-trans-Retinal<=>All-trans-Retinal, no gene assigned.
- L-Cysteine_C3H7NO2S [3] <-> L-Cysteine_C3H7NO2S [9]. L-Cysteine<=>L-Cysteine, no gene assigned.
- L-Glutamine_C5H10N2O3 [5] <-> L-Glutamine_C5H10N2O3 [3]. L-Glutamine<=>L-Glutamine, no gene assigned.
- Trans 4 Hydroxy L proline C5H9NO3_C5H9NO3 [3] <-> Trans 4 Hydroxy L proline C5H9NO3_C5H9NO3 [8]. Trans4HydroxyLprolineC5H9NO3<=>Trans4HydroxyLprolineC5H9NO3, no gene assigned.
- L-Leucine_C6H13NO2 [5] <-> L-Leucine_C6H13NO2 [3]. L-Leucine<=>L-Leucine, no gene assigned.
- Magnesium_Mg [3] <-> Magnesium_Mg [9]. Magnesium<=>Magnesium, encoded by CRv4_Au5_s13_g4356_t1.
- Magnesium_Mg [9] <-> Magnesium_Mg [6]. Magnesium<=>Magnesium, encoded by CRv4_Au5_s13_g4356_t1.
- CMP C9H12N3O8P_C9H12N3O8P [3] <-> CMP C9H12N3O8P_C9H12N3O8P [9]. CMPC9H12N3O8P<=>CMPC9H12N3O8P, no gene assigned.
- Flavin adenine dinucleotide reduced_C27H33N9O15P2 [3] <-> Flavin adenine dinucleotide reduced_C27H33N9O15P2 [10]. Flavinadeninedinucleotidereduced<=>Flavinadeninedinucleotidereduced, no gene assigned.
- Lidocaine_C14H23N2O [5] <-> Lidocaine_C14H23N2O [3]. Lidocaine<=>Lidocaine, no gene assigned.
- Flavin adenine dinucleotide reduced_C27H33N9O15P2 [3] <-> Flavin adenine dinucleotide reduced_C27H33N9O15P2 [9]. Flavinadeninedinucleotidereduced<=>Flavinadeninedinucleotidereduced, no gene assigned.
- ATP C10H12N5O13P3_C10H12N5O13P3 [3] + H2O H2O_H2O [3] + Phosphatidylethanolamine (18:1(9Z)/18:1(9Z))_C41H78NO8P [3] -> H+_H [3] + Phosphate_HPO4 [3] + ADP C10H12N5O10P2_C10H12N5O10P2 [3] + Phosphatidylethanolamine (18:1(9Z)/18:1(9Z))_C41H78NO8P [5]. ATPC10H12N5O13P3+H2OH2O+Phosphatidylethanolamine(18:1(9Z)/18:1(9Z))=>H++Phosphate+Phosphatidylethanolamine(18:1(9Z)/18:1(9Z))+ADPC10H12N5O10P2, encoded by CRv4_Au5_s12_g3783_t1.
- Flavin adenine dinucleotide reduced_C27H33N9O15P2 [3] <-> Flavin adenine dinucleotide reduced_C27H33N9O15P2 [11]. Flavinadeninedinucleotidereduced<=>Flavinadeninedinucleotidereduced, no gene assigned.
- 6-phospho-D-glucono-1,5-lactone_C6H9O9P [3] <-> 6-phospho-D-glucono-1,5-lactone_C6H9O9P [9]. 6-phospho-D-glucono-1,5-lactone<=>6-phospho-D-glucono-1,5-lactone, no gene assigned.
- Nicotinamide adenine dinucleotide phosphate_C21H25N7O17P3 [9] <-> Nicotinamide adenine dinucleotide phosphate_C21H25N7O17P3 [6]. Nicotinamideadeninedinucleotidephosphate<=>Nicotinamideadeninedinucleotidephosphate, no gene assigned.
- Nicotinamide adenine dinucleotide phosphate_C21H25N7O17P3 [9] <-> Nicotinamide adenine dinucleotide phosphate_C21H25N7O17P3 [4]. Nicotinamideadeninedinucleotidephosphate<=>Nicotinamideadeninedinucleotidephosphate, no gene assigned.
- Nicotinamide adenine dinucleotide phosphate_C21H25N7O17P3 [3] <-> Nicotinamide adenine dinucleotide phosphate_C21H25N7O17P3 [9]. Nicotinamideadeninedinucleotidephosphate<=>Nicotinamideadeninedinucleotidephosphate, no gene assigned.
- Hexadecanoate (n-C16:0)_C16H31O2 [9] <-> Hexadecanoate (n-C16:0)_C16H31O2 [4]. Hexadecanoate(n-C16:0)<=>Hexadecanoate(n-C16:0), no gene assigned.
- Nicotinamide adenine dinucleotide_C21H26N7O14P2 [3] <-> Nicotinamide adenine dinucleotide_C21H26N7O14P2 [11]. Nicotinamideadeninedinucleotide<=>Nicotinamideadeninedinucleotide, no gene assigned.
- Nicotinamide adenine dinucleotide_C21H26N7O14P2 [12] -> Nicotinamide adenine dinucleotide_C21H26N7O14P2 [3]. Nicotinamideadeninedinucleotide=>Nicotinamideadeninedinucleotide, no gene assigned.
- Nicotinamide adenine dinucleotide_C21H26N7O14P2 [3] -> Nicotinamide adenine dinucleotide_C21H26N7O14P2 [9]. Nicotinamideadeninedinucleotide=>Nicotinamideadeninedinucleotide, no gene assigned.
- ATP C10H12N5O13P3_C10H12N5O13P3 [3] + H2O H2O_H2O [3] + UDPglucose_C15H22N2O17P2 [3] -> H+_H [3] + Phosphate_HPO4 [3] + ADP C10H12N5O10P2_C10H12N5O10P2 [3] + UDPglucose_C15H22N2O17P2 [12]. ATPC10H12N5O13P3+H2OH2O+UDPglucose=>UDPglucose+H++Phosphate+ADPC10H12N5O10P2, encoded by CRv4_Au5_s16_g6512_t1.
- Guanine_C5H4N5O [5] <-> Guanine_C5H4N5O [3]. Guanine<=>Guanine, no gene assigned.
- (S)-3-Methyl-2-oxopentanoate_C6H9O3 [3] <-> (S)-3-Methyl-2-oxopentanoate_C6H9O3 [11]. (S)-3-Methyl-2-oxopentanoate<=>(S)-3-Methyl-2-oxopentanoate, no gene assigned.
- Nicotinamide adenine dinucleotide phosphate_C21H25N7O17P3 [3] <-> Nicotinamide adenine dinucleotide phosphate_C21H25N7O17P3 [7]. Nicotinamideadeninedinucleotidephosphate<=>Nicotinamideadeninedinucleotidephosphate, no gene assigned.
- ATP C10H12N5O13P3_C10H12N5O13P3 [3] + H2O H2O_H2O [3] + Phosphatidylethanolamine (18:1(9Z)/18:4(5Z,9Z,12Z,15Z))_C41H72NO8P [3] -> H+_H [3] + Phosphate_HPO4 [3] + ADP C10H12N5O10P2_C10H12N5O10P2 [3] + Phosphatidylethanolamine (18:1(9Z)/18:4(5Z,9Z,12Z,15Z))_C41H72NO8P [5]. ATPC10H12N5O13P3+H2OH2O+Phosphatidylethanolamine(18:1(9Z)/18:4(5Z,9Z,12Z,15Z))=>H++Phosphatidylethanolamine(18:1(9Z)/18:4(5Z,9Z,12Z,15Z))+Phosphate+ADPC10H12N5O10P2, encoded by CRv4_Au5_s12_g3783_t1.
- CTP C9H12N3O14P3_C9H12N3O14P3 [3] <-> CTP C9H12N3O14P3_C9H12N3O14P3 [9]. CTPC9H12N3O14P3<=>CTPC9H12N3O14P3, no gene assigned.
- Nicotinamide adenine dinucleotide_C21H26N7O14P2 [9] <-> Nicotinamide adenine dinucleotide_C21H26N7O14P2 [4]. Nicotinamideadeninedinucleotide<=>Nicotinamideadeninedinucleotide, no gene assigned.
- Nicotinamide adenine dinucleotide_C21H26N7O14P2 [10] <-> Nicotinamide adenine dinucleotide_C21H26N7O14P2 [3]. Nicotinamideadeninedinucleotide<=>Nicotinamideadeninedinucleotide, no gene assigned.
- Monoethylglycinexylidide_C12H19N2O [5] <-> Monoethylglycinexylidide_C12H19N2O [3]. Monoethylglycinexylidide<=>Monoethylglycinexylidide, no gene assigned.
- Thioguanine_C5H5N5S [5] <-> Thioguanine_C5H5N5S [3]. Thioguanine<=>Thioguanine, encoded by CRv4_Au5_s10_g312_t1.
- Alpha-Carotene_null [9] <-> Alpha-Carotene_null [6]. Alpha-Carotene<=>Alpha-Carotene, no gene assigned.
- ATP C10H12N5O13P3_C10H12N5O13P3 [3] + H2O H2O_H2O [3] + 1-Phosphatidyl-D-myo-inositol (1-(9Z)-octadecenoyl,2-hexadecanoyl, 18:1(9Z)/16:0)_C43H81O13P [3] -> H+_H [3] + Phosphate_HPO4 [3] + ADP C10H12N5O10P2_C10H12N5O10P2 [3] + 1-Phosphatidyl-D-myo-inositol (1-(9Z)-octadecenoyl,2-hexadecanoyl, 18:1(9Z)/16:0)_C43H81O13P [5]. ATPC10H12N5O13P3+H2OH2O+1-Phosphatidyl-D-myo-inositol(1-(9Z)-octadecenoyl,2-hexadecanoyl,18:1(9Z)/16:0)=>H++1-Phosphatidyl-D-myo-inositol(1-(9Z)-octadecenoyl,2-hexadecanoyl,18:1(9Z)/16:0)+Phosphate+ADPC10H12N5O10P2, encoded by CRv4_Au5_s12_g3783_t1.
- GMP C10H12N5O8P_C10H12N5O8P [3] <-> H+_H [12] + GMP C10H12N5O8P_C10H12N5O8P [12]. GMPC10H12N5O8P<=>H++GMPC10H12N5O8P, no gene assigned.
- Ethanol_C2H6O [3] <-> Ethanol_C2H6O [10]. Ethanol<=>Ethanol, no gene assigned.
- Ethanol_C2H6O [3] <-> Ethanol_C2H6O [9]. Ethanol<=>Ethanol, no gene assigned.
- Ethanol_C2H6O [3] <-> Ethanol_C2H6O [11]. Ethanol<=>Ethanol, no gene assigned.
- DATP C10H12N5O12P3_C10H12N5O12P3 [3] + DADP C10H12N5O9P2_C10H12N5O9P2 [11] <-> DADP C10H12N5O9P2_C10H12N5O9P2 [3] + DATP C10H12N5O12P3_C10H12N5O12P3 [11]. DATPC10H12N5O12P3+DADPC10H12N5O9P2<=>DATPC10H12N5O12P3+DADPC10H12N5O9P2, encoded by CRv4_Au5_s19_g8092_t1.
- L-Phenylalanine_C9H11NO2 [3] <-> L-Phenylalanine_C9H11NO2 [9]. L-Phenylalanine<=>L-Phenylalanine, no gene assigned.
- Photon (380 to 750 nm, visible spectrum)_null [5] -> 9.86916e-05 Photon (281 to 306 nm, UVB)_null [3] + 0.111377 Photon (451 to 526 nm, blue/green)_null [4] + 0.0307226 Photon (659 to 684 nm, red)_null [6] + 0.15074 Photon (378 to 482 nm, violet/blue)_null [6] + 0.0979156 Photon (406 to 454 nm, indigo/blue)_null [6] + 0.0313578 Photon (662 to 691 nm, red)_null [6] + 0.107797 Photon (417 to 472 nm, indigo/blue)_null [9] + 0.194659 Photon (608 to 666 nm, orange/red)_null [9]. Photon(380to750nm,visiblespectrum)=>Photon(659to684nm,red)+Photon(281to306nm,UVB)+Photon(417to472nm,indigo/blue)+Photon(378to482nm,violet/blue)+Photon(406to454nm,indigo/blue)+Photon(608to666nm,orange/red)+Photon(451to526nm,blue/green)+Photon(662to691nm,red), no gene assigned.
- L-Aspartate 4-semialdehyde_C4H7NO3 [3] <-> L-Aspartate 4-semialdehyde_C4H7NO3 [9]. L-Aspartate4-semialdehyde<=>L-Aspartate4-semialdehyde, no gene assigned.
- Nicotinamide adenine dinucleotide - reduced_C21H27N7O14P2 [9] <-> Nicotinamide adenine dinucleotide - reduced_C21H27N7O14P2 [4]. Nicotinamideadeninedinucleotide-reduced<=>Nicotinamideadeninedinucleotide-reduced, no gene assigned.
- Selenite_H2SeO3 [5] <-> Selenite_H2SeO3 [3]. Selenite<=>Selenite, no gene assigned.
- Selenite_H2SeO3 [3] <-> Selenite_H2SeO3 [11]. Selenite<=>Selenite, no gene assigned.
- Photon (380 to 750 nm, visible spectrum)_null [5] -> 4.26984e-05 Photon (281 to 306 nm, UVB)_null [3] + 0.195815 Photon (451 to 526 nm, blue/green)_null [4] + 0.0836165 Photon (659 to 684 nm, red)_null [6] + 0.187391 Photon (378 to 482 nm, violet/blue)_null [6] + 0.0882531 Photon (406 to 454 nm, indigo/blue)_null [6] + 0.0944049 Photon (662 to 691 nm, red)_null [6] + 0.114958 Photon (417 to 472 nm, indigo/blue)_null [9] + 0.185664 Photon (608 to 666 nm, orange/red)_null [9]. Photon(380to750nm,visiblespectrum)=>Photon(659to684nm,red)+Photon(281to306nm,UVB)+Photon(417to472nm,indigo/blue)+Photon(378to482nm,violet/blue)+Photon(406to454nm,indigo/blue)+Photon(608to666nm,orange/red)+Photon(451to526nm,blue/green)+Photon(662to691nm,red), no gene assigned.
- Nicotinamide adenine dinucleotide phosphate_C21H25N7O17P3 [10] <-> Nicotinamide adenine dinucleotide phosphate_C21H25N7O17P3 [3]. Nicotinamideadeninedinucleotidephosphate<=>Nicotinamideadeninedinucleotidephosphate, no gene assigned.
- Nicotinamide adenine dinucleotide - reduced_C21H27N7O14P2 [3] -> Nicotinamide adenine dinucleotide - reduced_C21H27N7O14P2 [11]. Nicotinamideadeninedinucleotide-reduced=>Nicotinamideadeninedinucleotide-reduced, no gene assigned.
- Nicotinamide adenine dinucleotide - reduced_C21H27N7O14P2 [3] <-> Nicotinamide adenine dinucleotide - reduced_C21H27N7O14P2 [9]. Nicotinamideadeninedinucleotide-reduced<=>Nicotinamideadeninedinucleotide-reduced, no gene assigned.
- Photon (380 to 750 nm, visible spectrum)_null [5] -> 4.11266e-05 Photon (281 to 306 nm, UVB)_null [3] + 0.0941283 Photon (451 to 526 nm, blue/green)_null [4] + 0.0570026 Photon (659 to 684 nm, red)_null [6] + 0.117406 Photon (378 to 482 nm, violet/blue)_null [6] + 0.0754123 Photon (406 to 454 nm, indigo/blue)_null [6] + 0.0643077 Photon (662 to 691 nm, red)_null [6] + 0.0830332 Photon (417 to 472 nm, indigo/blue)_null [9] + 0.20333 Photon (608 to 666 nm, orange/red)_null [9]. Photon(380to750nm,visiblespectrum)=>Photon(659to684nm,red)+Photon(281to306nm,UVB)+Photon(417to472nm,indigo/blue)+Photon(378to482nm,violet/blue)+Photon(406to454nm,indigo/blue)+Photon(608to666nm,orange/red)+Photon(451to526nm,blue/green)+Photon(662to691nm,red), no gene assigned.
- Octadecenoate (n-C18:1)_C18H33O2 [9] <-> Octadecenoate (n-C18:1)_C18H33O2 [3]. Octadecenoate(n-C18:1)<=>Octadecenoate(n-C18:1), no gene assigned.
- Photon (380 to 750 nm, visible spectrum)_null [5] -> 0.638343 Photon (659 to 684 nm, red)_null [6] + 0.733622 Photon (662 to 691 nm, red)_null [6] + 0.220794 Photon (608 to 666 nm, orange/red)_null [9]. Photon(380to750nm,visiblespectrum)=>Photon(659to684nm,red)+Photon(608to666nm,orange/red)+Photon(662to691nm,red), no gene assigned.
- ATP C10H12N5O13P3_C10H12N5O13P3 [3] + H2O H2O_H2O [3] + Phosphatidylethanolamine (18:1(9Z)/18:3(5Z,9Z,12Z))_C41H74NO8P [3] -> H+_H [3] + Phosphate_HPO4 [3] + ADP C10H12N5O10P2_C10H12N5O10P2 [3] + Phosphatidylethanolamine (18:1(9Z)/18:3(5Z,9Z,12Z))_C41H74NO8P [5]. ATPC10H12N5O13P3+H2OH2O+Phosphatidylethanolamine(18:1(9Z)/18:3(5Z,9Z,12Z))=>H++Phosphatidylethanolamine(18:1(9Z)/18:3(5Z,9Z,12Z))+Phosphate+ADPC10H12N5O10P2, encoded by CRv4_Au5_s12_g3783_t1.
- Photon (380 to 750 nm, visible spectrum)_null [5] -> 0.0226083 Photon (281 to 306 nm, UVB)_null [3] + 0.110378 Photon (451 to 526 nm, blue/green)_null [4] + 0.0351273 Photon (659 to 684 nm, red)_null [6] + 0.231224 Photon (378 to 482 nm, violet/blue)_null [6] + 0.152956 Photon (406 to 454 nm, indigo/blue)_null [6] + 0.037872 Photon (662 to 691 nm, red)_null [6] + 0.152106 Photon (417 to 472 nm, indigo/blue)_null [9] + 0.159332 Photon (608 to 666 nm, orange/red)_null [9]. Photon(380to750nm,visiblespectrum)=>Photon(659to684nm,red)+Photon(281to306nm,UVB)+Photon(417to472nm,indigo/blue)+Photon(378to482nm,violet/blue)+Photon(406to454nm,indigo/blue)+Photon(608to666nm,orange/red)+Photon(451to526nm,blue/green)+Photon(662to691nm,red), no gene assigned.
- Palmitoyl-CoA (n-C16:0CoA)_C37H62N7O17P3S [11] <-> Palmitoyl-CoA (n-C16:0CoA)_C37H62N7O17P3S [3]. Palmitoyl-CoA(n-C16:0CoA)<=>Palmitoyl-CoA(n-C16:0CoA), no gene assigned.
- Palmitoyl-CoA (n-C16:0CoA)_C37H62N7O17P3S [3] <-> Palmitoyl-CoA (n-C16:0CoA)_C37H62N7O17P3S [9]. Palmitoyl-CoA(n-C16:0CoA)<=>Palmitoyl-CoA(n-C16:0CoA), no gene assigned.
- Palmitoyl-CoA (n-C16:0CoA)_C37H62N7O17P3S [9] <-> Palmitoyl-CoA (n-C16:0CoA)_C37H62N7O17P3S [4]. Palmitoyl-CoA(n-C16:0CoA)<=>Palmitoyl-CoA(n-C16:0CoA), no gene assigned.
- Palmitoyl-CoA (n-C16:0CoA)_C37H62N7O17P3S [3] + ATP C10H12N5O13P3_C10H12N5O13P3 [3] + H2O H2O_H2O [3] -> H+_H [3] + Phosphate_HPO4 [3] + ADP C10H12N5O10P2_C10H12N5O10P2 [3] + Palmitoyl-CoA (n-C16:0CoA)_C37H62N7O17P3S [10]. Palmitoyl-CoA(n-C16:0CoA)+ATPC10H12N5O13P3+H2OH2O=>H++Palmitoyl-CoA(n-C16:0CoA)+Phosphate+ADPC10H12N5O10P2, encoded by CRv4_Au5_s15_g5813_t1.
- ATP C10H12N5O13P3_C10H12N5O13P3 [3] + H2O H2O_H2O [3] -> Phosphate_HPO4 [3] + ADP C10H12N5O10P2_C10H12N5O10P2 [3] + H+_H [5]. ATPC10H12N5O13P3+H2OH2O=>H++Phosphate+ADPC10H12N5O10P2 (EC 3.6.3.50, 3.6.3.51, 3.6.3.52, 3.6.3.53, 3.6.3.54, 3.6.3.10, 3.6.3.11, 3.6.3.12, 3.6.3.14, 3.6.3.15, 3.6.3.16, 3.6.3.17, 3.6.3.18, 3.6.3.19, 3.6.4.8, 3.6.4.7, 3.6.4.6, 3.6.4.5, 3.6.4.9, 3.6.1.15, 3.6.3.20, 3.6.4.4, 3.6.4.3, 3.6.3.21, 3.6.3.22, 3.6.4.2, 3.6.3.23, 3.6.4.1, 3.6.3.24, 3.6.3.25, 3.6.3.26, 3.6.3.27, 3.6.3.28, 3.6.3.29, 3.6.3.30, 3.6.3.31, 3.6.3.32, 3.6.3.33, 3.6.3.34, 3.6.3.35, 3.6.3.36, 3.6.3.37, 3.6.3.38, 3.6.3.39, 3.6.3.9, 3.6.3.8, 3.6.3.7, 3.6.1.8, 3.6.3.6, 3.6.3.1, 3.6.1.3, 3.6.3.40, 3.6.3.41, 3.6.4.10, 3.6.3.5, 3.6.3.42, 3.6.3.4, 3.6.3.43, 3.6.4.11, 3.6.1.5, 3.6.4.12, 3.6.3.3, 3.6.3.44, 3.6.3.2, 3.6.4.13, 3.6.3.46, 3.6.3.47, 3.6.3.48, 3.6.3.49), encoded by CRv4_Au5_s10_g819_t1.
- Tegafur_C8H8FN2O3 [5] <-> Tegafur_C8H8FN2O3 [3]. Tegafur<=>Tegafur, encoded by CRv4_Au5_s10_g312_t1.
- Diphosphate_P2HO7 [9] <-> Diphosphate_P2HO7 [6]. Diphosphate<=>Diphosphate, no gene assigned.
- H2O H2O_H2O [3] <-> H2O H2O_H2O [7]. H2OH2O<=>H2OH2O, encoded by CRv4_Au5_s12_g4049_t1.
- H2O H2O_H2O [3] <-> H2O H2O_H2O [9]. H2OH2O<=>H2OH2O, encoded by CRv4_Au5_s12_g4049_t1.
- H2O H2O_H2O [3] <-> H2O H2O_H2O [11]. H2OH2O<=>H2OH2O, encoded by CRv4_Au5_s12_g4049_t1.
- H2O H2O_H2O [12] <-> H2O H2O_H2O [3]. H2OH2O<=>H2OH2O, no gene assigned.
- H2O H2O_H2O [3] <-> H2O H2O_H2O [10]. H2OH2O<=>H2OH2O, encoded by CRv4_Au5_s12_g4049_t1.
- H2O H2O_H2O [9] <-> H2O H2O_H2O [4]. H2OH2O<=>H2OH2O, no gene assigned.
- 4-Aminobutanoate_C4H9NO2 [3] + L-Glutamate_C5H8NO4 [9] -> L-Glutamate_C5H8NO4 [3] + 4-Aminobutanoate_C4H9NO2 [9]. L-Glutamate+4-Aminobutanoate=>4-Aminobutanoate+L-Glutamate, encoded by CRv4_Au5_s6_g13244_t1.
- Chlorophyllide b_null [9] <-> Chlorophyllide b_null [6]. Chlorophyllideb<=>Chlorophyllideb, no gene assigned.
- (R)-2,3-Dihydroxy-3-methylbutanoate_C5H9O4 [3] <-> (R)-2,3-Dihydroxy-3-methylbutanoate_C5H9O4 [11]. (R)-2,3-Dihydroxy-3-methylbutanoate<=>(R)-2,3-Dihydroxy-3-methylbutanoate, no gene assigned.
- Octadecanoate (n-C18:0)_C18H35O2 [9] <-> Octadecanoate (n-C18:0)_C18H35O2 [3]. Octadecanoate(n-C18:0)<=>Octadecanoate(n-C18:0), no gene assigned.
- Protoheme C34H30FeN4O4_C34H32FeN4O4 [11] <-> Protoheme C34H30FeN4O4_C34H32FeN4O4 [3]. ProtohemeC34H30FeN4O4<=>ProtohemeC34H30FeN4O4, no gene assigned.
- Protoheme C34H30FeN4O4_C34H32FeN4O4 [9] <-> Protoheme C34H30FeN4O4_C34H32FeN4O4 [3]. ProtohemeC34H30FeN4O4<=>ProtohemeC34H30FeN4O4, no gene assigned.
- (R)-2,3-Dihydroxy-3-methylbutanoate_C5H9O4 [3] <-> (R)-2,3-Dihydroxy-3-methylbutanoate_C5H9O4 [9]. (R)-2,3-Dihydroxy-3-methylbutanoate<=>(R)-2,3-Dihydroxy-3-methylbutanoate, no gene assigned.
- ATP C10H12N5O13P3_C10H12N5O13P3 [3] + H2O H2O_H2O [3] + Phosphatidylethanolamine (18:2(9Z,12Z)/18:3(5Z,9Z,12Z))_C41H72NO8P [3] -> H+_H [3] + Phosphate_HPO4 [3] + ADP C10H12N5O10P2_C10H12N5O10P2 [3] + Phosphatidylethanolamine (18:2(9Z,12Z)/18:3(5Z,9Z,12Z))_C41H72NO8P [5]. ATPC10H12N5O13P3+H2OH2O+Phosphatidylethanolamine(18:2(9Z,12Z)/18:3(5Z,9Z,12Z))=>Phosphatidylethanolamine(18:2(9Z,12Z)/18:3(5Z,9Z,12Z))+H++Phosphate+ADPC10H12N5O10P2, encoded by CRv4_Au5_s12_g3783_t1.
- Acetaldehyde_C2H4O [10] <-> Acetaldehyde_C2H4O [3]. Acetaldehyde<=>Acetaldehyde, no gene assigned.
- L-Homocysteine_C4H9NO2S [3] <-> L-Homocysteine_C4H9NO2S [9]. L-Homocysteine<=>L-Homocysteine, no gene assigned.
- L-Homocysteine_C4H9NO2S [3] <-> L-Homocysteine_C4H9NO2S [11]. L-Homocysteine<=>L-Homocysteine, no gene assigned.
- D-Glycerate 2-phosphate_C3H4O7P [3] <-> D-Glycerate 2-phosphate_C3H4O7P [9]. D-Glycerate2-phosphate<=>D-Glycerate2-phosphate, no gene assigned.
- D-Glycerate 2-phosphate_C3H4O7P [3] <-> D-Glycerate 2-phosphate_C3H4O7P [11]. D-Glycerate2-phosphate<=>D-Glycerate2-phosphate, no gene assigned.
- H2O H2O_H2O [5] <-> H2O H2O_H2O [3]. H2OH2O<=>H2OH2O, encoded by CRv4_Au5_s12_g4049_t1.
- L-Citrulline_C6H14N3O3 [11] <-> L-Citrulline_C6H14N3O3 [3]. L-Citrulline<=>L-Citrulline, no gene assigned.
- Geranylgeranyl diphosphate C20H33O7P2_null [9] <-> Geranylgeranyl diphosphate C20H33O7P2_null [6]. GeranylgeranyldiphosphateC20H33O7P2<=>GeranylgeranyldiphosphateC20H33O7P2, no gene assigned.
- DTTP C10H13N2O14P3_C10H13N2O14P3 [3] + DTDP C10H13N2O11P2_C10H13N2O11P2 [11] <-> DTDP C10H13N2O11P2_C10H13N2O11P2 [3] + DTTP C10H13N2O14P3_C10H13N2O14P3 [11]. DTTPC10H13N2O14P3+DTDPC10H13N2O11P2<=>DTDPC10H13N2O11P2+DTTPC10H13N2O14P3, encoded by CRv4_Au5_s19_g8092_t1.
- Homogentisate C8H7O4_C8H7O4 [3] <-> Homogentisate C8H7O4_C8H7O4 [9]. HomogentisateC8H7O4<=>HomogentisateC8H7O4, no gene assigned.
- D-Ribose_C5H10O5 [5] <-> D-Ribose_C5H10O5 [3]. D-Ribose<=>D-Ribose, no gene assigned.
- Allantoate_C4H7N4O4 [5] <-> Allantoate_C4H7N4O4 [3]. Allantoate<=>Allantoate, no gene assigned.
- Allantoate_C4H7N4O4 [3] <-> Allantoate_C4H7N4O4 [11]. Allantoate<=>Allantoate, no gene assigned.
- O2 O2_O2 [3] <-> O2 O2_O2 [10]. O2O2<=>O2O2, no gene assigned.
- O2 O2_O2 [3] <-> O2 O2_O2 [11]. O2O2<=>O2O2, no gene assigned.
- O2 O2_O2 [3] <-> O2 O2_O2 [12]. O2O2<=>O2O2, no gene assigned.
- Propionate (n-C3:0)_C3H5O2 [3] <-> Propionate (n-C3:0)_C3H5O2 [9]. Propionate(n-C3:0)<=>Propionate(n-C3:0), no gene assigned.
- ATP C10H12N5O13P3_C10H12N5O13P3 [3] + H2O H2O_H2O [3] + Phosphatidylethanolamine (18:1(9Z)/18:2(9Z,12Z))_C41H76NO8P [3] -> H+_H [3] + Phosphate_HPO4 [3] + ADP C10H12N5O10P2_C10H12N5O10P2 [3] + Phosphatidylethanolamine (18:1(9Z)/18:2(9Z,12Z))_C41H76NO8P [5]. ATPC10H12N5O13P3+H2OH2O+Phosphatidylethanolamine(18:1(9Z)/18:2(9Z,12Z))=>H++Phosphatidylethanolamine(18:1(9Z)/18:2(9Z,12Z))+Phosphate+ADPC10H12N5O10P2, encoded by CRv4_Au5_s12_g3783_t1.
- Propionate (n-C3:0)_C3H5O2 [3] <-> Propionate (n-C3:0)_C3H5O2 [11]. Propionate(n-C3:0)<=>Propionate(n-C3:0), no gene assigned.
- Octadecenoate (18:1(9Z))_C18H33O2 [9] <-> Octadecenoate (18:1(9Z))_C18H33O2 [3]. Octadecenoate(18:1(9Z))<=>Octadecenoate(18:1(9Z)), no gene assigned.
- Photon (380 to 750 nm, visible spectrum)_null [5] -> 0.660147 Photon (659 to 684 nm, red)_null [6] + 0.725321 Photon (662 to 691 nm, red)_null [6] + 0.265728 Photon (608 to 666 nm, orange/red)_null [9]. Photon(380to750nm,visiblespectrum)=>Photon(659to684nm,red)+Photon(608to666nm,orange/red)+Photon(662to691nm,red), no gene assigned.
- Photon (380 to 750 nm, visible spectrum)_null [5] -> 0.190838 Photon (451 to 526 nm, blue/green)_null [4] + 0.0401929 Photon (659 to 684 nm, red)_null [6] + 0.191655 Photon (378 to 482 nm, violet/blue)_null [6] + 0.12093 Photon (406 to 454 nm, indigo/blue)_null [6] + 0.0452113 Photon (662 to 691 nm, red)_null [6] + 0.134004 Photon (417 to 472 nm, indigo/blue)_null [9] + 0.119049 Photon (608 to 666 nm, orange/red)_null [9]. Photon(380to750nm,visiblespectrum)=>Photon(659to684nm,red)+Photon(417to472nm,indigo/blue)+Photon(378to482nm,violet/blue)+Photon(406to454nm,indigo/blue)+Photon(608to666nm,orange/red)+Photon(451to526nm,blue/green)+Photon(662to691nm,red), no gene assigned.
- 5-Methylthioadenosine_C11H15N5O3S [3] <-> 5-Methylthioadenosine_C11H15N5O3S [9]. 5-Methylthioadenosine<=>5-Methylthioadenosine, no gene assigned.
- 5-Methylthioadenosine_C11H15N5O3S [3] <-> 5-Methylthioadenosine_C11H15N5O3S [11]. 5-Methylthioadenosine<=>5-Methylthioadenosine, no gene assigned.
- Nitrate_NO3 [5] <-> Nitrate_NO3 [3]. Nitrate<=>Nitrate, encoded by CRv4_Au5_s2_g9015_t2.
- Geranyl diphosphate_C10H17O7P2 [9] <-> Geranyl diphosphate_C10H17O7P2 [3]. Geranyldiphosphate<=>Geranyldiphosphate, no gene assigned.
- Adenine_C5H5N5 [5] <-> Adenine_C5H5N5 [3]. Adenine<=>Adenine, no gene assigned.
- Phosphatidylethanolamine (18:1(11Z)/18:2(9Z,12Z))_C41H76NO8P [3] + ATP C10H12N5O13P3_C10H12N5O13P3 [3] + H2O H2O_H2O [3] -> H+_H [3] + Phosphate_HPO4 [3] + ADP C10H12N5O10P2_C10H12N5O10P2 [3] + Phosphatidylethanolamine (18:1(11Z)/18:2(9Z,12Z))_C41H76NO8P [5]. Phosphatidylethanolamine(18:1(11Z)/18:2(9Z,12Z))+ATPC10H12N5O13P3+H2OH2O=>H++Phosphatidylethanolamine(18:1(11Z)/18:2(9Z,12Z))+Phosphate+ADPC10H12N5O10P2, encoded by CRv4_Au5_s12_g3783_t1.
- Adenosine 5'-phosphosulfate_C10H12N5O10PS [3] <-> Adenosine 5'-phosphosulfate_C10H12N5O10PS [12]. Adenosine5'-phosphosulfate<=>Adenosine5'-phosphosulfate, no gene assigned.
- Dimethylallyl diphosphate_C5H9O7P2 [9] <-> Dimethylallyl diphosphate_C5H9O7P2 [3]. Dimethylallyldiphosphate<=>Dimethylallyldiphosphate, no gene assigned.
- Beta-Carotene_null [6] <-> Beta-Carotene_null [9]. Beta-Carotene<=>Beta-Carotene, no gene assigned.
- UDP-L-arabinose_C14H20N2O16P2 [3] <-> UDP-L-arabinose_C14H20N2O16P2 [8]. UDP-L-arabinose<=>UDP-L-arabinose, no gene assigned.
- CO2 CO2_CO2 [5] <-> CO2 CO2_CO2 [3]. CO2CO2<=>CO2CO2, no gene assigned.
- 6-Mercaptopurine_C5H4N4S [5] <-> 6-Mercaptopurine_C5H4N4S [3]. 6-Mercaptopurine<=>6-Mercaptopurine, encoded by CRv4_Au5_s10_g312_t1.
- Thiosulfate_HS2O3 [5] <-> Thiosulfate_HS2O3 [3]. Thiosulfate<=>Thiosulfate, no gene assigned.
- Thiosulfate_HS2O3 [3] + ATP C10H12N5O13P3_C10H12N5O13P3 [3] + H2O H2O_H2O [3] -> H+_H [3] + Phosphate_HPO4 [3] + ADP C10H12N5O10P2_C10H12N5O10P2 [3] + Thiosulfate_HS2O3 [9]. Thiosulfate+ATPC10H12N5O13P3+H2OH2O=>H++Thiosulfate+Phosphate+ADPC10H12N5O10P2 (EC 3.6.3.25), encoded by CRv4_Au5_s6_g12536_t1.
- Thiosulfate_HS2O3 [3] + ATP C10H12N5O13P3_C10H12N5O13P3 [3] + H2O H2O_H2O [3] -> H+_H [3] + Phosphate_HPO4 [3] + ADP C10H12N5O10P2_C10H12N5O10P2 [3] + Thiosulfate_HS2O3 [11]. Thiosulfate+ATPC10H12N5O13P3+H2OH2O=>H++Phosphate+ADPC10H12N5O10P2+Thiosulfate (EC 3.6.3.25), encoded by CRv4_Au5_s6_g12536_t1.
- H2O H2O_H2O [6] <-> H2O H2O_H2O [9]. H2OH2O<=>H2OH2O, encoded by CRv4_Au5_s12_g4049_t1.
- L-Methionine_C5H11NO2S [3] <-> L-Methionine_C5H11NO2S [11]. L-Methionine<=>L-Methionine, no gene assigned.
- Phosphatidylethanolamine (18:1(11Z)/18:3(5Z,9Z,12Z))_C41H74NO8P [3] + ATP C10H12N5O13P3_C10H12N5O13P3 [3] + H2O H2O_H2O [3] -> H+_H [3] + Phosphate_HPO4 [3] + ADP C10H12N5O10P2_C10H12N5O10P2 [3] + Phosphatidylethanolamine (18:1(11Z)/18:3(5Z,9Z,12Z))_C41H74NO8P [5]. Phosphatidylethanolamine(18:1(11Z)/18:3(5Z,9Z,12Z))+ATPC10H12N5O13P3+H2OH2O=>Phosphatidylethanolamine(18:1(11Z)/18:3(5Z,9Z,12Z))+H++Phosphate+ADPC10H12N5O10P2, encoded by CRv4_Au5_s12_g3783_t1.
- Sulfite_HSO3 [3] <-> Sulfite_HSO3 [9]. Sulfite<=>Sulfite, no gene assigned.
- Oxidized glutathione_C20H28N6O12S2 [9] <-> Oxidized glutathione_C20H28N6O12S2 [6]. Oxidizedglutathione<=>Oxidizedglutathione, no gene assigned.
- Photon (380 to 750 nm, visible spectrum)_null [5] -> 0.0581938 Photon (451 to 526 nm, blue/green)_null [4] + 0.0514568 Photon (659 to 684 nm, red)_null [6] + 0.0328055 Photon (378 to 482 nm, violet/blue)_null [6] + 0.0151965 Photon (406 to 454 nm, indigo/blue)_null [6] + 0.0536969 Photon (662 to 691 nm, red)_null [6] + 0.02772 Photon (417 to 472 nm, indigo/blue)_null [9] + 0.242893 Photon (608 to 666 nm, orange/red)_null [9]. Photon(380to750nm,visiblespectrum)=>Photon(659to684nm,red)+Photon(417to472nm,indigo/blue)+Photon(378to482nm,violet/blue)+Photon(406to454nm,indigo/blue)+Photon(608to666nm,orange/red)+Photon(451to526nm,blue/green)+Photon(662to691nm,red), no gene assigned.
- 10-Formyltetrahydrofolate_C20H21N7O7 [3] <-> 10-Formyltetrahydrofolate_C20H21N7O7 [10]. 10-Formyltetrahydrofolate<=>10-Formyltetrahydrofolate, no gene assigned.
- 2-Dehydropantoate_C6H9O4 [3] <-> 2-Dehydropantoate_C6H9O4 [11]. 2-Dehydropantoate<=>2-Dehydropantoate, no gene assigned.
- CO2 CO2_CO2 [3] <-> CO2 CO2_CO2 [11]. CO2CO2<=>CO2CO2, no gene assigned.
- 2-Dehydropantoate_C6H9O4 [3] <-> 2-Dehydropantoate_C6H9O4 [12]. 2-Dehydropantoate<=>2-Dehydropantoate, no gene assigned.
- CO2 CO2_CO2 [3] <-> CO2 CO2_CO2 [10]. CO2CO2<=>CO2CO2, no gene assigned.
- Nitrite_NO2 [3] <-> Nitrite_NO2 [5]. Nitrite<=>Nitrite, encoded by CRv4_Au5_s2_g9015_t2.
- CO2 CO2_CO2 [3] -> CO2 CO2_CO2 [9]. CO2CO2=>CO2CO2, no gene assigned.
- Photon (380 to 750 nm, visible spectrum)_null [5] -> 0.000222204 Photon (281 to 306 nm, UVB)_null [3] + 0.151853 Photon (451 to 526 nm, blue/green)_null [4] + 0.0703213 Photon (659 to 684 nm, red)_null [6] + 0.0459156 Photon (378 to 482 nm, violet/blue)_null [6] + 0.00711767 Photon (406 to 454 nm, indigo/blue)_null [6] + 0.0753153 Photon (662 to 691 nm, red)_null [6] + 0.0273521 Photon (417 to 472 nm, indigo/blue)_null [9] + 0.256809 Photon (608 to 666 nm, orange/red)_null [9]. Photon(380to750nm,visiblespectrum)=>Photon(659to684nm,red)+Photon(281to306nm,UVB)+Photon(417to472nm,indigo/blue)+Photon(378to482nm,violet/blue)+Photon(406to454nm,indigo/blue)+Photon(608to666nm,orange/red)+Photon(451to526nm,blue/green)+Photon(662to691nm,red), no gene assigned.